A KEGG organism pathway
Organism: Mycobacterium intracellulare subsp. chimaera (Prokaryotes > Bacteria > Actinomycetota > Mycobacterium)
Derived from the reference map by orthology, which does not show that the pathway is active here.

Genes
  AN480_12090: proteasome ATPase [K13527]
  AN480_12120: proteasome subunit alpha [K03432; EC 3.4.25.1]
  AN480_12115: proteasome subunit beta [K03433; EC 3.4.25.1]

This pathway is Proteasome - Mycobacterium intracellulare subsp. chimaera.
KEGG pathway mchi03050
Class: Genetic Information Processing > Folding, sorting and degradation
